One subsystem of Gut microbiome atlas model msp_0328, a genome-scale metabolic model of [Brachyspira] sp. CAG:484 (metagenomic species pangenome msp_0328): 5 reactions.
The model file names no subsystems; reactions are grouped by the subsystem or pathway that their identifiers have in BiGG, VMH, KEGG or MetaCyc, so a group may be only a fragment of its pathway.

reaction | equation | compartment | EC | gene rule | PMID
Propinol adenylate:CoA ligase (AMP-forming) | CoA + Propionyladenylate → AMP + Propionyl-CoA | cytosol | 6.2.1.1, 6.2.1.17 | - | -
Propanoate:CoA ligase (AMP-forming) | PPi + Propionyladenylate → ATP + H+ + Propionate | cytosol | 6.2.1.1, 6.2.1.17 | - | -
Acetoacetyl-CoA:acetate CoA-transferase | Acetate + Acetoacetyl-CoA ⇌ Acetyl-CoA + Acetoacetate | cytosol | 2.8.3.8 | - | -
Propane-1,3-diol:NAD+ 1-oxidoreductase | NADH + H+ + Propanal → NAD + Optal | cytosol | 1.1.1.202 | - | -
aldose reductase (methylglyoxal) | NADPH + H+ + 2-Oxopropanal → NADP + Acetol | cytosol | 1.1.1.- | - | -

Subsystem: Propanoate metabolism